Cardiolipin Biosynthesis CL(18:1(9Z)/20:3(11Z,14Z,17Z)/16:1(9Z)/22:5(4Z,7Z,10Z,13Z,16Z)) (SMP0215378)

Organism: Homo sapiens
Category: Metabolite Pathway / Metabolic

Summary
Cardiolipin (CL) is an important component of the inner mitochondrial membrane where it constitutes about 20% of the total lipid composition. It is essential for the optimal function of numerous enzymes that are involved in mitochondrial energy metabolism (Wikipedia). Cardiolipin biosynthesis occurs mainly in the mitochondria, but there also exists an alternative synthesis route for CDP-diacylglycerol that takes place in the endoplasmic reticulum. This second route may supplement this pathway. All membrane-localized enzymes are coloured dark green in the image. First, dihydroxyacetone phosphate (or glycerone phosphate) from glycolysis is used by the cytosolic enzyme glycerol-3-phosphate dehydrogenase [NAD(+)] to synthesize sn-glycerol 3-phosphate. Second, the mitochondrial outer membrane enzyme glycerol-3-phosphate acyltransferase esterifies an acyl-group to the sn-1 position of sn-glycerol 3-phosphate to form 1-acyl-sn-glycerol 3-phosphate (lysophosphatidic acid or LPA). Third, the enzyme 1-acyl-sn-glycerol-3-phosphate acyltransferase converts LPA into phosphatidic acid (PA or 1,2-diacyl-sn-glycerol 3-phosphate) by esterifying an acyl-group to the sn-2 position of the glycerol backbone. PA is then transferred to the inner mitochondrial membrane to continue cardiolipin synthesis. Fourth, magnesium-dependent phosphatidate cytidylyltransferase catalyzes the conversion of PA into CDP-diacylglycerol. Fifth, CDP-diacylglycerol--glycerol-3-phosphate 3-phosphatidyltransferase synthesizes phosphatidylglycerophosphate (PGP). Sixth, phosphatidylglycerophosphatase and protein-tyrosine phosphatase dephosphorylates PGP to form phosphatidylglycerol (PG). Last, cardiolipin synthase catalyzes the synthesis of cardiolipin by transferring a phosphatidyl group from a second CDP-diacylglycerol to PG. It requires a divalent metal cation cofactor.

Reactions among these elements
1. Dihydroxyacetone phosphate + NADH => Glycerol 3-phosphate + NAD; catalyst: Glycerol-3-phosphate dehydrogenase [NAD(+)], cytoplasmic (GPD1)
2. Oleoyl-CoA + Glycerol 3-phosphate => Coenzyme A + LysoPA(18:1(9Z)/0:0); catalyst: Glycerol-3-phosphate acyltransferase (GPAM), glycerol-3-phosphate acyltransferase

Proteins
Glycerol-3-phosphate dehydrogenase [NAD(+)], cytoplasmic (GPD1, P21695); 1-Acyl-sn-glycerol-3-phosphate acyltransferase epsilon (AGPAT5, Q9NUQ2); Phosphatidate cytidylyltransferase 2 (CDS2, O95674); CDP-diacylglycerol--glycerol-3-phosphate 3-phosphatidyltransferase, mitochondrial (PGS1, Q32NB8); Phosphatidylglycerophosphatase and protein-tyrosine phosphatase 1 (PTPMT1, Q8WUK0); Cardiolipin synthase (CRLS1, Q9UJA2); Glycerol-3-phosphate acyltransferase

Genes in the diagram
GPAM

Metabolites
CDP-DG(16:1(9Z)/22:5(4Z,7Z,10Z,13Z,16Z)); Coenzyme A; Cytidine monophosphate; Cytidine triphosphate; Dihydroxyacetone phosphate; Eicosatrienoyl-CoA; Glycerol 3-phosphate; Hydrogen Ion; LysoPA(18:1(9Z)/0:0); NAD; NADH; Oleoyl-CoA; PG(16:0/16:0); Phosphate; Pyrophosphate; Water

References
PMID 16678169, PMID 21173190, PMID 22409430, PMID 18238778, PMID 16460752, PMID 24549054, PMID 7772607, PMID 14702039, PMID 17974005